TBepi2057 (joshamilton/Hamilton_acI_2017): One carbon pool by folate
Organism: an organism or community that the file does not name
5 reactions and 3 genes.
The model file names no subsystems; reactions are grouped by the subsystem or pathway that their identifiers have in BiGG, VMH, KEGG or MetaCyc, so a group may be only a fragment of its pathway.

- 5-Methyltetrahydrofolate <=> 5-10-Methylenetetrahydrofolate in the cytosol. 5-methyltetrahydrofolate:NADP+ oxidoreductase (EC 1.5.1.20), encoded by TBepi2057_CDS_1638.
- 5-Methyltetrahydrofolate <=> 5-10-Methylenetetrahydrofolate in the cytosol. 5-methyltetrahydrofolate:NAD+ oxidoreductase (EC 1.5.1.20), encoded by TBepi2057_CDS_1638.
- 5-10-Methylenetetrahydrofolate <=> 5-10-Methenyltetrahydrofolate in the cytosol. 5,10-methylenetetrahydrofolate:NADP+ oxidoreductase (EC 1.5.1.5), encoded by TBepi2057_CDS_1036 and TBepi2057_CDS_1036.
- 5-10-Methenyltetrahydrofolate <=> 10-Formyltetrahydrofolate in the cytosol. 5,10-Methenyltetrahydrofolate 5-hydrolase(decyclizing) (EC 3.5.4.9), encoded by TBepi2057_CDS_1036 and TBepi2057_CDS_1036.
- 5-Formyltetrahydrofolate => 5-10-Methenyltetrahydrofolate in the cytosol. 5-Formyltetrahydrofolate cyclo-ligase (ADP-forming) (EC 6.3.3.2), encoded by TBepi2057_CDS_1323.

Genes: TBepi2057_CDS_1638, TBepi2057_CDS_1036, TBepi2057_CDS_1323